Tryptophan metabolism in Actinoplanes sp. OR16
Subsystem of Actinoplanes_sp_OR16_lcp (mifne/co-cultivation-metabolic-atlas), a genome-scale metabolic model of Actinoplanes sp. OR16. It holds 5 reactions and 9 genes.
The model file names no subsystems; reactions are grouped by the subsystem or pathway that their identifiers have in BiGG, VMH, KEGG or MetaCyc, so a group may be only a fragment of its pathway.

- H+ + L-Tryptophan -> CO2 + Tryptamine cytosol in the cytosol. L-Tryptophan decarboxy-lyase (EC 4.1.1.28), encoded by ACTI_47720.
- H2O + O2 + Tryptamine cytosol -> Hydrogen peroxide + Indole 3 acetaldehyde + Ammonium in the cytosol. Tryptamine:oxygen oxidoreductase(deaminating)(flavin-containing) (EC 1.4.3.21, 1.4.3.22, 1.4.3.4, 1.4.3.5, 1.4.3.6, 1.5.3.17), encoded by ACTI_57770 or ACTI_66680.
- H2O + Indole 3 acetaldehyde + NAD+ -> 2 H+ + Indole 3 acetate + NADH in the cytosol. Aldehyde dehydrogenase (indole-3-acetaldehyde, NAD) (EC 1.2.1.3), encoded by ACTI_14680 or ACTI_29240 or ACTI_81720 or ACTI_81750.
- 2 Oxoadipate + CoA + NAD+ -> CO2 + Glutaryl-CoA mitochondria + NADH in the cytosol. ODH2E, no gene assigned.
- 2-Oxoglutarate + L-Tryptophan <-> L-Glutamate + Indolepyruvate in the cytosol. Tryptophan transaminase (EC 2.6.1.27), encoded by ACTI_45290 or ACTI_80230.

Genes: ACTI_14680, ACTI_29240, ACTI_81720, ACTI_81750, ACTI_47720, ACTI_45290, ACTI_80230, ACTI_57770, ACTI_66680